A KEGG organism pathway
Organism: Xanthomonas perforans (Prokaryotes > Bacteria > other Gammaproteobacteria > Xanthomonas) (part 7 of 8)
Genes are placed on KEGG's reference pathway by orthology. The organism may not use every step.

## Further reactions
2-Polyprenyl-6-methoxy-1,4-benzoquinone <=> 2-Polyprenyl-3-methyl-6-methoxy-1,4-benzoquinone. 2-Polyprenyl-6-methoxy-1,4-benzoquinone + S-Adenosyl-L-methionine <=> 2-Polyprenyl-3-methyl-6-methoxy-1,4-benzoquinone + S-Adenosyl-L-homocysteine (R08774). Catalysed by demethylmenaquinone methyltransferase / 2-methoxy-6-polyprenyl-1,4-benzoquinol methylase: BJD13_13495.
2-Polyprenyl-3-methyl-6-methoxy-1,4-benzoquinone <=> 2-Polyprenyl-3-methyl-5-hydroxy-6-methoxy-1,4-benzoquinone. 2-Polyprenyl-3-methyl-6-methoxy-1,4-benzoquinone + Reduced acceptor + Oxygen <=> 2-Polyprenyl-3-methyl-5-hydroxy-6-methoxy-1,4-benzoquinone + Acceptor + H2O (R08775, EC 1.14.13.-). Catalysed by 3-demethoxyubiquinol 3-hydroxylase: BJD13_12430; 3-demethoxyubiquinol 3-hydroxylase: BJD13_14445.
Links Ubiquinol and Ubiquinone. 2 Ubiquinol + Oxygen + 4 H+ <=> 2 Ubiquinone + 2 H2O + 4 H+ (R11325, EC 7.1.1.7). Catalysed by cytochrome bd ubiquinol oxidase subunit I: BJD13_01720, BJD13_04725, BJD13_20485; cytochrome bd ubiquinol oxidase subunit II: BJD13_01725, BJD13_04720, BJD13_20480.
Links Ubiquinol and Ubiquinone. 2 Ubiquinol + Oxygen + 8 H+ <=> 2 Ubiquinone + 2 H2O + 8 H+ (R11335, EC 7.1.1.3). Catalysed by cytochrome o ubiquinol oxidase subunit II: BJD13_10350; cytochrome o ubiquinol oxidase subunit I: BJD13_10345.
L-Homocysteine <=> L-Methionine. S-Methyl-L-methionine + L-Homocysteine <=> 2 L-Methionine (R11063, EC 2.1.1.10). Catalysed by homocysteine S-methyltransferase: BJD13_09605.
meso-2,6-Diaminoheptanedioate <=> UDP-N-acetylmuramoyl-L-alanyl-gamma-D-glutamyl-meso-2,6-diaminopimelate. ATP + UDP-N-acetylmuramoyl-L-alanyl-D-glutamate + meso-2,6-Diaminoheptanedioate <=> ADP + Orthophosphate + UDP-N-acetylmuramoyl-L-alanyl-gamma-D-glutamyl-meso-2,6-diaminopimelate (R02788, EC 6.3.2.13). Catalysed by UDP-N-acetylmuramoyl-L-alanyl-D-glutamate--2,6-diaminopimelate ligase: BJD13_12845.
UDP-N-acetylmuramoyl-L-alanyl-gamma-D-glutamyl-meso-2,6-diaminopimelate <=> UDP-N-acetylmuramoyl-L-alanyl-D-glutamyl-6-carboxy-L-lysyl-D-alanyl-D-alanine. ATP + UDP-N-acetylmuramoyl-L-alanyl-gamma-D-glutamyl-meso-2,6-diaminopimelate + D-Alanyl-D-alanine <=> ADP + Orthophosphate + UDP-N-acetylmuramoyl-L-alanyl-D-glutamyl-6-carboxy-L-lysyl-D-alanyl-D-alanine (R04617, EC 6.3.2.10). Catalysed by UDP-N-acetylmuramoyl-tripeptide--D-alanyl-D-alanine ligase: BJD13_12840.
UDP-N-acetylmuramoyl-L-alanyl-D-glutamyl-6-carboxy-L-lysyl-D-alanyl-D-alanine <=> Undecaprenyl-diphospho-N-acetylmuramoyl-L-alanyl-D-glutamyl-meso-2,6-diaminopimeloyl-D-alanyl-D-alanine. UDP-N-acetylmuramoyl-L-alanyl-D-glutamyl-6-carboxy-L-lysyl-D-alanyl-D-alanine + di-trans,poly-cis-Undecaprenyl phosphate <=> UMP + Undecaprenyl-diphospho-N-acetylmuramoyl-L-alanyl-D-glutamyl-meso-2,6-diaminopimeloyl-D-alanyl-D-alanine (R05630, EC 2.7.8.13). Catalysed by phospho-N-acetylmuramoyl-pentapeptide-transferase: BJD13_12835.
Undecaprenyl-diphospho-N-acetylmuramoyl-L-alanyl-D-glutamyl-meso-2,6-diaminopimeloyl-D-alanyl-D-alanine <=> Undecaprenyl-diphospho-N-acetylmuramoyl-(N-acetylglucosamine)-L-alanyl-D-glutamyl-meso-2,6-diaminopimeloyl-D-alanyl-D-alanine. Undecaprenyl-diphospho-N-acetylmuramoyl-L-alanyl-D-glutamyl-meso-2,6-diaminopimeloyl-D-alanyl-D-alanine + UDP-N-acetyl-alpha-D-glucosamine <=> Undecaprenyl-diphospho-N-acetylmuramoyl-(N-acetylglucosamine)-L-alanyl-D-glutamyl-meso-2,6-diaminopimeloyl-D-alanyl-D-alanine + UDP (R05032, EC 2.4.1.227). Catalysed by UDP-N-acetylglucosamine--N-acetylmuramyl-(pentapeptide) pyrophosphoryl-undecaprenol N-acetylglucosamine transferase: BJD13_12825.
UDP-glucose <=> D-Glucose 1-phosphate. UDP-glucose + H2O <=> UMP + D-Glucose 1-phosphate (R00287, EC 3.6.1.9). Catalysed by nucleoside triphosphate diphosphatase: BJD13_23585.
Sucrose <=> D-Glucose + D-Fructose. Sucrose + H2O <=> D-Fructose + D-Glucose (R00801, EC 3.2.1.20). Catalysed by alpha-glucosidase: BJD13_03465, BJD13_03480, BJD13_22555.
Sucrose <=> D-Fructose. Sucrose + Amylose <=> D-Fructose + Amylose (R01823, EC 2.4.1.4). Catalysed by amylosucrase: BJD13_21685.
alpha,alpha-Trehalose <=> D-Glucose. alpha,alpha-Trehalose + H2O <=> 2 D-Glucose (R00010, EC 3.2.1.28). Catalysed by alpha,alpha-trehalase: treA (BJD13_13690).
UDP-glucose <=> alpha,alpha'-Trehalose 6-phosphate. UDP-glucose + alpha-D-Glucose 6-phosphate <=> UDP + alpha,alpha'-Trehalose 6-phosphate (R02737, EC 2.4.1.15). Catalysed by trehalose 6-phosphate synthase: BJD13_22820.
alpha,alpha'-Trehalose 6-phosphate <=> alpha,alpha-Trehalose. alpha,alpha'-Trehalose 6-phosphate + H2O <=> alpha,alpha-Trehalose + Orthophosphate (R02778, EC 3.1.3.12). Catalysed by trehalose 6-phosphate phosphatase: BJD13_22830.
UDP-glucose <=> Cellulose. UDP-glucose + Cellulose <=> UDP + Cellulose (R02889, EC 2.4.1.12). Catalysed by cellulose synthase (UDP-forming): BJD13_21550.
Cellobiose <=> D-Glucose. Cellobiose + H2O <=> 2 D-Glucose (R00306, EC 3.2.1.21). Catalysed by beta-glucosidase: BJD13_07615, BJD13_09320, BJD13_17790, BJD13_19605, BJD13_23530.
Cellulose <=> Cellodextrin. Cellulose + H2O <=> Cellulose + Cellodextrin (R11307, EC 3.2.1.4). Catalysed by endoglucanase: BJD13_03885, BJD13_13650, BJD13_15225, BJD13_16835, BJD13_16840, BJD13_16845.
Cellodextrin <=> Cellobiose. Cellodextrin + (n-2) H2O <=> (n-2) D-Glucose + Cellobiose (R02887, EC 3.2.1.21). Catalysed by beta-glucosidase: BJD13_07615, BJD13_09320, BJD13_17790, BJD13_19605, BJD13_23530.
Cellodextrin <=> Cellobiose (R11308, EC 3.2.1.4). Catalysed by endoglucanase: BJD13_03885, BJD13_13650, BJD13_15225, BJD13_16835, BJD13_16840, BJD13_16845.
beta-D-Glucoside <=> D-Glucose. beta-D-Glucoside + H2O <=> D-Glucose + ROH (R03527, EC 3.2.1.21). Catalysed by beta-glucosidase: BJD13_07615, BJD13_09320, BJD13_17790, BJD13_19605, BJD13_23530.
D-Glucuronolactone <=> D-Glucarate. D-Glucuronolactone + NAD+ + 2 H2O <=> D-Glucarate + NADH + H+ (R02957, EC 1.2.1.3). Catalysed by aldehyde dehydrogenase (NAD+): BJD13_12385, BJD13_17750.
L-Arabinono-1,4-lactone <=> L-Arabinonate. L-Arabinono-1,4-lactone + H2O <=> L-Arabinonate (R02526, EC 3.1.1.15). Catalysed by L-arabinonolactonase: BJD13_07770.
O-Succinyl-L-homoserine <=> 2-Oxobutanoate. O-Succinyl-L-homoserine + H2O <=> 2-Oxobutanoate + Succinate + Ammonia (R00999, EC 2.5.1.48). Catalysed by cystathionine gamma-synthase: BJD13_23705.
O-Succinyl-L-homoserine <=> L-Homocysteine. O-Succinyl-L-homoserine + Hydrogen sulfide <=> L-Homocysteine + Succinate (R01288, EC 2.5.1.48). Catalysed by cystathionine gamma-synthase: BJD13_23705.
Indole-3-acetaldehyde <=> Indole-3-acetate. Indole-3-acetaldehyde + NAD+ + H2O <=> Indole-3-acetate + NADH + H+ (R02678, EC 1.2.1.3). Catalysed by aldehyde dehydrogenase (NAD+): BJD13_12385, BJD13_17750.
(Indol-3-yl)acetamide <=> Indole-3-acetate. (Indol-3-yl)acetamide + H2O <=> Indole-3-acetate + Ammonia (R03096, EC 3.5.1.4). Catalysed by amidase: BJD13_11760.
L-Formylkynurenine <=> Formylanthranilate. L-Formylkynurenine + H2O <=> Formylanthranilate + L-Alanine (R03936, EC 3.7.1.3). Catalysed by kynureninase: BJD13_08590.
Anthranilate <=> L-Kynurenine. L-Kynurenine + H2O <=> Anthranilate + L-Alanine (R00987, EC 3.7.1.3). Catalysed by kynureninase: BJD13_08590.
3-Hydroxyanthranilate <=> Cinnavalininate. 2 3-Hydroxyanthranilate + 4 Oxygen <=> Cinnavalininate + 2 Superoxide + 2 Hydrogen peroxide + 2 H+ (R02670, EC 1.11.1.21, 1.11.1.6). Catalysed by catalase: BJD13_10630, BJD13_18900, BJD13_19120; catalase-peroxidase: BJD13_10130.
Nicotinate D-ribonucleotide <=> Nicotinate. Nicotinate D-ribonucleotide + Diphosphate + ADP + Orthophosphate <=> Nicotinate + 5-Phospho-alpha-D-ribose 1-diphosphate + ATP + H2O + H+ (R01724, EC 6.3.4.21). Catalysed by nicotinate phosphoribosyltransferase: BJD13_21535.
Nicotinate D-ribonucleotide <=> Deamino-NAD+. Deamino-NAD+ + H2O <=> AMP + Nicotinate D-ribonucleotide (R03004, EC 3.6.1.22, 3.6.1.9). Catalysed by NAD+ diphosphatase: BJD13_14365; nucleoside triphosphate diphosphatase: BJD13_23585.
Nicotinate D-ribonucleotide <=> Nicotinate D-ribonucleoside. Nicotinate D-ribonucleotide + H2O <=> Nicotinate D-ribonucleoside + Orthophosphate (R03346, EC 3.1.3.5). Catalysed by 5'-nucleotidase: BJD13_08625; 5'/3'-nucleotidase: BJD13_07975.
NAD+ <=> NADP+. ATP + NAD+ <=> ADP + NADP+ (R00104, EC 2.7.1.23). Catalysed by NAD+ kinase: BJD13_08630.
NAD+ <=> NADP+. NADPH + NAD+ + H+ <=> NADP+ + NADH + H+ (R13176, EC 7.1.1.1). Catalysed by proton-translocating NAD(P)+ transhydrogenase subunit alpha: BJD13_12175, BJD13_12195; proton-translocating NAD(P)+ transhydrogenase subunit beta: BJD13_12170.
dGDP <=> dGTP. dGTP + Pyruvate <=> dGDP + Phosphoenolpyruvate (R01858, EC 2.7.1.40). Catalysed by pyruvate kinase: BJD13_22415.
dGDP <=> dGMP. ATP + dGMP <=> ADP + dGDP (R02090, EC 2.7.4.8). Catalysed by guanylate kinase: BJD13_22180.
dCDP <=> dCMP. ATP + dCMP <=> ADP + dCDP (R01665, EC 2.7.4.25). Catalysed by CMP/dCMP kinase: BJD13_04910.
4-Methyl-2-oxopentanoate <=> L-Leucine. L-Leucine + H2O + NAD+ <=> 4-Methyl-2-oxopentanoate + Ammonia + NADH + H+ (R01088, EC 1.4.1.9). Catalysed by leucine dehydrogenase: BJD13_09845.
Links Enzyme N6-(lipoyl)lysine + 4-Methyl-2-oxopentanoate and [Dihydrolipoyllysine-residue (2-methylpropanoyl)transferase] S-(3-methylbutanoyl)dihydrolipoyllysine. 4-Methyl-2-oxopentanoate + Enzyme N6-(lipoyl)lysine <=> [Dihydrolipoyllysine-residue (2-methylpropanoyl)transferase] S-(3-methylbutanoyl)dihydrolipoyllysine + CO2 (R01702, EC 1.2.4.4). Catalysed by 2-oxoisovalerate dehydrogenase E1 component subunit alpha: BJD13_14645; 2-oxoisovalerate dehydrogenase E1 component subunit beta: BJD13_14650.
1,4-beta-D-Mannan <=> D-Mannose. 1,4-beta-D-Mannan + (n-1) H2O <=> n D-Mannose (R01332, EC 3.2.1.78). Catalysed by mannan endo-1,4-beta-mannosidase: BJD13_07590.
L-Alanine <=> D-Alanine (R00401, EC 5.1.1.1). Catalysed by alanine racemase: BJD13_20715.
4-Guanidinobutanamide <=> 4-Guanidinobutanoate. 4-Guanidinobutanamide + H2O <=> 4-Guanidinobutanoate + Ammonia (R03180, EC 3.5.1.4). Catalysed by amidase: BJD13_11760.
L-Arginine <=> D-Arginine (R00567, EC 5.1.1.10). Catalysed by amino-acid racemase: BJD13_07560.
Indole <=> L-Tryptophan. L-Serine + Indole <=> L-Tryptophan + H2O (R00674, EC 4.2.1.20). Catalysed by tryptophan synthase alpha chain: BJD13_03065; tryptophan synthase beta chain: BJD13_03055.
Pyridoxal phosphate <=> Pyridoxamine phosphate. Pyridoxamine phosphate + H2O + Oxygen <=> Pyridoxal phosphate + Ammonia + Hydrogen peroxide (R00277, EC 1.4.3.5). Catalysed by pyridoxamine 5'-phosphate oxidase: BJD13_23800.
Pyridoxamine phosphate <=> Pyridoxamine. ATP + Pyridoxamine <=> ADP + Pyridoxamine phosphate (R02493, EC 2.7.1.35). Catalysed by pyridoxine kinase: BJD13_09015.
D-Gluconic acid <=> D-Glucono-1,5-lactone. D-Glucono-1,5-lactone + H2O <=> D-Gluconic acid (R01519, EC 3.1.1.17). Catalysed by gluconolactonase: BJD13_14140, BJD13_17710.
D-Glucono-1,5-lactone <=> D-Glucose. D-Glucose + Ubiquinone <=> D-Glucono-1,5-lactone + Ubiquinol (R06620, EC 1.1.5.2). Catalysed by quinoprotein glucose dehydrogenase: BJD13_08425, BJD13_22815.
D-Gluconic acid <=> 6-Phospho-D-gluconate. ATP + D-Gluconic acid <=> ADP + 6-Phospho-D-gluconate (R01737, EC 2.7.1.12). Catalysed by gluconokinase: BJD13_18000.
2-Dehydro-3-deoxy-D-gluconate <=> (4S)-4,6-Dihydroxy-2,5-dioxohexanoate. 2-Dehydro-3-deoxy-D-gluconate + NAD+ <=> (4S)-4,6-Dihydroxy-2,5-dioxohexanoate + NADH + H+ (R01542, EC 1.1.1.127). Catalysed by 2-dehydro-3-deoxy-D-gluconate 5-dehydrogenase: BJD13_16225.
O-Phospho-L-serine <=> L-Cysteine. O-Phospho-L-serine + Hydrogen sulfide <=> L-Cysteine + Orthophosphate (R07274, EC 2.5.1.47). Catalysed by cysteine synthase: BJD13_21020, BJD13_22435.
Tryptamine <=> Indole-3-acetaldehyde. Tryptamine + H2O + Oxygen <=> Indole-3-acetaldehyde + Ammonia + Hydrogen peroxide (R02173, EC 1.4.3.4). Catalysed by monoamine oxidase: BJD13_22025.
Thymidine <=> dTMP. ATP + Thymidine <=> ADP + dTMP (R01567, EC 2.7.1.21). Catalysed by thymidine kinase: BJD13_17550.
dTTP <=> dTMP. dTTP + H2O <=> dTMP + Diphosphate (R11323, EC 3.6.1.9, 3.6.1.-). Catalysed by nucleoside triphosphate diphosphatase: BJD13_23585; nucleoside triphosphate pyrophosphatase: BJD13_02765.
dTMP <=> Thymine. dTMP + H2O <=> Thymine + 2-Deoxy-D-ribose 1-phosphate (R12956, EC 3.2.2.10). Catalysed by pyrimidine/purine-5'-nucleotide nucleosidase: BJD13_03290.
Thymidine <=> dTMP. dTMP + H2O <=> Thymidine + Orthophosphate (R01569, EC 3.1.3.5, 3.1.3.89). Catalysed by 5'-nucleotidase: BJD13_08625; 5'/3'-nucleotidase: BJD13_07975; 5'-nucleotidase: BJD13_00910.
7,8-Diaminononanoate <=> 8-Amino-7-(carboxyamino)nonanoate. 7,8-Diaminononanoate + CO2 <=> 8-Amino-7-(carboxyamino)nonanoate (R12933, EC 6.3.3.3). Catalysed by dethiobiotin synthetase: BJD13_21070.
3-Hydroxypimeloyl-CoA <=> 3-Oxopimeloyl-CoA. 3-Hydroxypimeloyl-CoA + NAD+ <=> 3-Oxopimeloyl-CoA + NADH + H+ (R05305, EC 1.1.1.35). Catalysed by 3-hydroxyacyl-CoA dehydrogenase / enoyl-CoA hydratase / 3-hydroxybutyryl-CoA epimerase: BJD13_10020; 3-hydroxyacyl-CoA dehydrogenase: BJD13_06250.
3-Oxopimeloyl-CoA <=> Glutaryl-CoA. 3-Oxopimeloyl-CoA + CoA <=> Glutaryl-CoA + Acetyl-CoA (R05586, EC 2.3.1.16). Catalysed by acetyl-CoA acyltransferase: BJD13_06255.
Biotin <=> Biotinyl-5'-AMP. ATP + Biotin <=> Diphosphate + Biotinyl-5'-AMP (R01074, EC 6.3.4.15). Catalysed by BirA family transcriptional regulator, biotin operon repressor / biotin---[acetyl-CoA-carboxylase] ligase: BJD13_18970.
Biotinyl-5'-AMP <=> Holo-[carboxylase]. Biotinyl-5'-AMP + Apo-[carboxylase] <=> AMP + Holo-[carboxylase] (R05145, EC 6.3.4.15). Catalysed by BirA family transcriptional regulator, biotin operon repressor / biotin---[acetyl-CoA-carboxylase] ligase: BJD13_18970.
Allantoate <=> (S)-Ureidoglycine. Allantoate + H2O <=> (S)-Ureidoglycine + Ammonia + CO2 (R02423, EC 3.5.3.9). Catalysed by allantoate deiminase: BJD13_15530.
HCO3- <=> CO2. HCO3- + H+ <=> CO2 + H2O (R10092, EC 4.2.1.1). Catalysed by carbonic anhydrase: BJD13_08575, BJD13_08710, BJD13_09245; carbonic anhydrase: BJD13_18670.
(S)-Ureidoglycine <=> Glycine. (S)-Ureidoglycine + Glyoxylate <=> Glycine + Oxalureate (R10908, EC 2.6.1.112). Catalysed by (S)-ureidoglycine---glyoxylate transaminase: BJD13_15535.
alpha-Maltose 1-phosphate <=> Amylose. alpha-Maltose 1-phosphate + Amylose(n) <=> Orthophosphate + Amylose(n+2) (R09994, EC 2.4.99.16). Catalysed by starch synthase (maltosyl-transferring): BJD13_16295.
Starch <=> Dextrin. Starch <=> Dextrin + Maltose (R02112, EC 3.2.1.1). Catalysed by alpha-amylase: BJD13_12730; maltose alpha-D-glucosyltransferase / alpha-amylase: BJD13_16290.
Maltodextrin <=> Maltose. Maltodextrin + H2O <=> Maltose (R11262, EC 3.2.1.1). Catalysed by alpha-amylase: BJD13_12730; maltose alpha-D-glucosyltransferase / alpha-amylase: BJD13_16290.
Maltose <=> D-Glucose. Maltose + H2O <=> 2 D-Glucose (R00028, EC 3.2.1.20). Catalysed by alpha-glucosidase: BJD13_03465, BJD13_03480, BJD13_22555.
Maltose <=> alpha,alpha-Trehalose (R01557, EC 5.4.99.16). Catalysed by maltose alpha-D-glucosyltransferase / alpha-amylase: BJD13_16290.
Maltose <=> D-Glucose. Amylose + n D-Glucose <=> n Maltose (R05196, EC 2.4.1.25). Catalysed by 4-alpha-glucanotransferase: BJD13_14755.
S-Adenosyl-L-homocysteine <=> S-Inosyl-L-homocysteine. S-Adenosyl-L-homocysteine + H2O <=> S-Inosyl-L-homocysteine + Ammonia (R00193, EC 3.5.4.28). Catalysed by 5-methylthioadenosine/S-adenosylhomocysteine deaminase: BJD13_04530.
7,8-Dihydrobiopterin <=> Biopterin. 7,8-Dihydrobiopterin + NADP+ <=> Biopterin + NADPH + H+ (R12644, EC 1.5.1.33). Catalysed by pteridine reductase: BJD13_13260.
Tetrahydrobiopterin <=> Biopterin. Tetrahydrobiopterin + 2 NADP+ <=> Biopterin + 2 NADPH + 2 H+ (R01812, EC 1.5.1.33). Catalysed by pteridine reductase: BJD13_13260.
Tetrahydrobiopterin <=> 4a-Hydroxytetrahydrobiopterin. L-Phenylalanine + Tetrahydrobiopterin + Oxygen <=> L-Tyrosine + 4a-Hydroxytetrahydrobiopterin (R07211, EC 1.14.16.1). Catalysed by phenylalanine-4-hydroxylase: BJD13_16205.
4a-Hydroxytetrahydrobiopterin <=> Dihydrobiopterin. 4a-Hydroxytetrahydrobiopterin <=> Dihydrobiopterin + H2O (R04734, EC 4.2.1.96). Catalysed by 4a-hydroxytetrahydrobiopterin dehydratase: BJD13_05540.
Tetrahydrobiopterin <=> 7,8-Dihydrobiopterin. Tetrahydrobiopterin + NADP+ <=> 7,8-Dihydrobiopterin + NADPH + H+ (R11765, EC 1.5.1.3, 1.5.1.33). Catalysed by dihydrofolate reductase: BJD13_12490; pteridine reductase: BJD13_13260.
Naringenin <=> Naringenin 7-O-beta-D-glucoside. Naringenin 7-O-beta-D-glucoside + H2O <=> Naringenin + beta-D-Glucose (R13081, EC 3.2.1.21). Catalysed by beta-glucosidase: BJD13_07615, BJD13_09320, BJD13_17790, BJD13_19605, BJD13_23530.
Tyramine <=> 4-Hydroxyphenylacetaldehyde. Tyramine + H2O + Oxygen <=> 4-Hydroxyphenylacetaldehyde + Ammonia + Hydrogen peroxide (R02382, EC 1.4.3.4). Catalysed by monoamine oxidase: BJD13_22025.
(S)-4-Hydroxymandelonitrile <=> Dhurrin. Dhurrin + H2O <=> (S)-4-Hydroxymandelonitrile + beta-D-Glucose (R10035, EC 3.2.1.21). Catalysed by beta-glucosidase: BJD13_07615, BJD13_09320, BJD13_17790, BJD13_19605, BJD13_23530.
N-Acylsphingosine <=> Glucosylceramide. Glucosylceramide + H2O <=> D-Glucose + N-Acylsphingosine (R01498, EC 3.2.1.45). Catalysed by glucosylceramidase: BJD13_10835.
Reduced FMN <=> FMN. Reduced FMN + NADP+ <=> FMN + NADPH + H+ (R05706, EC 1.5.1.38). Catalysed by FMN reductase: BJD13_15355.
Formaldehyde <=> S-(Hydroxymethyl)glutathione. Glutathione + Formaldehyde <=> S-(Hydroxymethyl)glutathione (R06982, EC 4.4.1.22). Catalysed by S-(hydroxymethyl)glutathione synthase: BJD13_13045.
S-(Hydroxymethyl)glutathione <=> S-Formylglutathione. S-(Hydroxymethyl)glutathione + NAD+ <=> S-Formylglutathione + NADH + H+ (R06983, EC 1.1.1.284). Catalysed by S-(hydroxymethyl)glutathione dehydrogenase / alcohol dehydrogenase: BJD13_13050, BJD13_13445.
S-Formylglutathione <=> Formate. S-Formylglutathione + H2O <=> Formate + Glutathione (R00527, EC 3.1.2.12). Catalysed by S-formylglutathione hydrolase: BJD13_13040.
(GalNAc)2 (GlcA)1 (S)2 <=> DWA-2. G12336 + H2O <=> DWA-2 + N-Acetylgalactosamine 4-sulfate (R07825, EC 3.2.1.35). Catalysed by hyaluronoglucosaminidase: BJD13_19310.
Molybdoenzyme molybdenum cofactor <=> Guanylyl molybdenum cofactor. Molybdoenzyme molybdenum cofactor + GTP <=> Guanylyl molybdenum cofactor + Diphosphate (R11581, EC 2.7.7.77). Catalysed by molybdenum cofactor guanylyltransferase: BJD13_06145.
Molybdoenzyme molybdenum cofactor <=> Cytidylyl molybdenum cofactor. Molybdoenzyme molybdenum cofactor + CTP <=> Cytidylyl molybdenum cofactor + Diphosphate (R11582, EC 2.7.7.76). Catalysed by molybdenum cofactor cytidylyltransferase: BJD13_02165.
Dopamine <=> 3,4-Dihydroxyphenylacetaldehyde. Dopamine + H2O + Oxygen <=> 3,4-Dihydroxyphenylacetaldehyde + Ammonia + Hydrogen peroxide (R04300, EC 1.4.3.4). Catalysed by monoamine oxidase: BJD13_22025.
3-Methoxytyramine <=> 3-Methoxy-4-hydroxyphenylacetaldehyde. 3-Methoxytyramine + H2O + Oxygen <=> 3-Methoxy-4-hydroxyphenylacetaldehyde + Hydrogen peroxide + Ammonia (R04890, EC 1.4.3.4). Catalysed by monoamine oxidase: BJD13_22025.
Propanoate <=> Propanoyl-CoA. ATP + Propanoate + CoA <=> AMP + Diphosphate + Propanoyl-CoA (R00925, EC 6.2.1.1). Catalysed by acetyl-CoA synthetase: BJD13_18125.
D-Tagatose 6-phosphate <=> D-Tagatose 1,6-bisphosphate. D-Tagatose 6-phosphate + ATP <=> D-Tagatose 1,6-bisphosphate + ADP (R03236, EC 2.7.1.11). Catalysed by ATP-dependent phosphofructokinase / diphosphate-dependent phosphofructokinase: BJD13_21965.
myo-Inositol 4-phosphate <=> myo-Inositol. myo-Inositol 4-phosphate + H2O <=> myo-Inositol + Orthophosphate (R01186, EC 3.1.3.25). Catalysed by myo-inositol-1(or 4)-monophosphatase: BJD13_04495.
N-Carbamoylputrescine <=> Putrescine. N-Carbamoylputrescine + H2O <=> Putrescine + CO2 + Ammonia (R01152, EC 3.5.1.53). Catalysed by N-carbamoylputrescine amidase: BJD13_04890.
4-Aminobutyraldehyde <=> 4-Aminobutanoate. 4-Aminobutyraldehyde + NADP+ + H2O <=> 4-Aminobutanoate + NADPH + H+ (R01986, EC 1.2.1.3). Catalysed by aldehyde dehydrogenase (NAD+): BJD13_12385, BJD13_17750.
4-Aminobutyraldehyde <=> 4-Aminobutanoate. 4-Aminobutyraldehyde + NAD+ + H2O <=> 4-Aminobutanoate + NADH + H+ (R02549, EC 1.2.1.3). Catalysed by aldehyde dehydrogenase (NAD+): BJD13_12385, BJD13_17750.
Putrescine <=> 4-Aminobutyraldehyde. Putrescine + Pyruvate <=> 4-Aminobutyraldehyde + L-Alanine (R08714, EC 2.6.1.113). Catalysed by putrescine---pyruvate transaminase: BJD13_04130.
L-Noradrenaline <=> 3,4-Dihydroxymandelaldehyde. L-Noradrenaline + H2O + Oxygen <=> 3,4-Dihydroxymandelaldehyde + Ammonia + Hydrogen peroxide (R02532, EC 1.4.3.4). Catalysed by monoamine oxidase: BJD13_22025.
3,4-Dihydroxymandelaldehyde <=> L-Adrenaline. L-Adrenaline + H2O + Oxygen <=> 3,4-Dihydroxymandelaldehyde + Methylamine + Hydrogen peroxide (R02919, EC 1.4.3.4). Catalysed by monoamine oxidase: BJD13_22025.
L-Metanephrine <=> 3-Methoxy-4-hydroxyphenylglycolaldehyde. L-Metanephrine + H2O + Oxygen <=> 3-Methoxy-4-hydroxyphenylglycolaldehyde + Hydrogen peroxide + Methylamine (R04894, EC 1.4.3.4). Catalysed by monoamine oxidase: BJD13_22025.
3,4-Dihydroxymandelaldehyde <=> 3,4-Dihydroxyphenylethyleneglycol. 3,4-Dihydroxyphenylethyleneglycol + NAD+ <=> 3,4-Dihydroxymandelaldehyde + NADH + H+ (R04880, EC 1.1.1.1). Catalysed by S-(hydroxymethyl)glutathione dehydrogenase / alcohol dehydrogenase: BJD13_13050, BJD13_13445.
L-Normetanephrine <=> 3-Methoxy-4-hydroxyphenylglycolaldehyde. L-Normetanephrine + H2O + Oxygen <=> 3-Methoxy-4-hydroxyphenylglycolaldehyde + Ammonia + Hydrogen peroxide (R04893, EC 1.4.3.4). Catalysed by monoamine oxidase: BJD13_22025.
Creatinine <=> N-Methylhydantoin. Creatinine + H2O <=> N-Methylhydantoin + Ammonia (R02922, EC 3.5.4.21). Catalysed by cytosine/creatinine deaminase: BJD13_13515.
L-Glutamate 5-semialdehyde <=> L-Glutamate. L-Glutamate 5-semialdehyde + NAD+ + H2O <=> L-Glutamate + NADH + H+ (R00245, EC 1.2.1.88). Catalysed by RHH-type transcriptional regulator, proline utilization regulon repressor / proline dehydrogenase / delta 1-pyrroline-5-carboxylate dehydrogenase: BJD13_19505.
3'-Phosphoadenylyl sulfate <=> Adenylyl sulfate. 3'-Phosphoadenylyl sulfate + H2O <=> Adenylyl sulfate + Orthophosphate (R00508, EC 3.1.3.7). Catalysed by 3'(2'), 5'-bisphosphate nucleotidase: BJD13_23580.
Parapyruvate <=> Pyruvate. Parapyruvate <=> 2 Pyruvate (R00008, EC 4.1.3.17). Catalysed by 4-hydroxy-4-methyl-2-oxoglutarate aldolase: BJD13_18250.
D-Galactose <=> D-Galactono-1,4-lactone. D-Galactose + NAD+ <=> D-Galactono-1,4-lactone + NADH + H+ (R01094, EC 1.1.1.48). Catalysed by D-galactose 1-dehydrogenase: BJD13_12735.
D-Galactose <=> D-Galactono-1,4-lactone. D-Galactose + NADP+ <=> D-Galactono-1,4-lactone + NADPH + H+ (R01097, EC 1.1.1.48). Catalysed by D-galactose 1-dehydrogenase: BJD13_12735.
UDP-L-arabinose <=> UDP-L-arabinofuranose (R09009, EC 5.4.99.9). Catalysed by UDP-galactopyranose mutase: BJD13_20450.
Arabinan <=> L-Arabinose. Arabinan + H2O <=> Arabinan + L-Arabinose (R01762, EC 3.2.1.55). Catalysed by alpha-L-arabinofuranosidase: BJD13_10215.
Lactose <=> alpha-D-Glucose + D-Galactose. Lactose + H2O <=> alpha-D-Glucose + D-Galactose (R01678, EC 3.2.1.23). Catalysed by beta-galactosidase: BJD13_10070, BJD13_17700.
sn-Glycerol 3-phosphate <=> Glycerone phosphate. sn-Glycerol 3-phosphate + NAD+ <=> Glycerone phosphate + NADH + H+ (R00842, EC 1.1.1.94). Catalysed by glycerol-3-phosphate dehydrogenase (NAD(P)+): BJD13_15945.
sn-Glycerol 3-phosphate <=> Glycerone phosphate. sn-Glycerol 3-phosphate + NADP+ <=> Glycerone phosphate + NADPH + H+ (R00844, EC 1.1.1.94). Catalysed by glycerol-3-phosphate dehydrogenase (NAD(P)+): BJD13_15945.
sn-Glycerol 3-phosphate <=> Glycerol. ATP + Glycerol <=> ADP + sn-Glycerol 3-phosphate (R00847, EC 2.7.1.30). Catalysed by glycerol kinase: BJD13_15155.
sn-Glycerol 3-phosphate <=> Glycerone phosphate. sn-Glycerol 3-phosphate + FAD <=> Glycerone phosphate + FADH2 (R00848, EC 1.1.5.3). Catalysed by glycerol-3-phosphate dehydrogenase: BJD13_15145.
1-Organyl-2-lyso-sn-glycero-3-phosphocholine <=> 1-Radyl-2-acyl-sn-glycero-3-phosphocholine. 1-Radyl-2-acyl-sn-glycero-3-phosphocholine + H2O <=> 1-Organyl-2-lyso-sn-glycero-3-phosphocholine + Carboxylate (R07387, EC 3.1.1.4). Catalysed by phospholipase A1/A2: BJD13_09240.
1,2-Diacyl-sn-glycerol <=> Phosphatidate. ATP + 1,2-Diacyl-sn-glycerol <=> ADP + Phosphatidate (R02240, EC 2.7.1.107). Catalysed by diacylglycerol kinase (ATP): BJD13_12525.
N-Acetyl-D-glucosamine 6-phosphate <=> D-Glucosamine 6-phosphate. N-Acetyl-D-glucosamine 6-phosphate + H2O <=> D-Glucosamine 6-phosphate + Acetate (R02059, EC 3.5.1.25). Catalysed by N-acetylglucosamine-6-phosphate deacetylase: BJD13_13145.
3-(Methylthio)propanoate <=> 1,2-Dihydroxy-5-(methylthio)pent-1-en-3-one. 1,2-Dihydroxy-5-(methylthio)pent-1-en-3-one + Oxygen <=> 3-(Methylthio)propanoate + Formate + CO (R07363, EC 1.13.11.53). Catalysed by 1,2-dihydroxy-3-keto-5-methylthiopentene dioxygenase: BJD13_07155.
Phytic acid <=> D-myo-Inositol 1,2,4,5,6-pentakisphosphate. Phytic acid + H2O <=> D-myo-Inositol 1,2,4,5,6-pentakisphosphate + Orthophosphate (R03371, EC 3.1.3.8). Catalysed by 3-phytase: BJD13_03900.
Phytic acid <=> Inositol 1,2,3,5,6-pentakisphosphate. Phytic acid + H2O <=> Inositol 1,2,3,5,6-pentakisphosphate + Orthophosphate (R03372, EC 3.1.3.26). Catalysed by 4-phytase / acid phosphatase: BJD13_12650, BJD13_14080, BJD13_18375.
Globotriaosylceramide <=> Globoside. H2O + Globoside <=> N-Acetyl-D-galactosamine + Globotriaosylceramide (R05963, EC 3.2.1.52). Catalysed by hexosaminidase: BJD13_23540.
GM3 <=> GM2. GM2 + H2O <=> GM3 + N-Acetyl-D-galactosamine (R06004, EC 3.2.1.52). Catalysed by hexosaminidase: BJD13_23540.
Pectate <=> D-Galacturonate. Pectate + H2O <=> D-Galacturonate + Pectate (R01982, EC 3.2.1.15). Catalysed by polygalacturonase: BJD13_13395.
Pectate <=> 4-(4-Deoxy-alpha-D-gluc-4-enuronosyl)-D-galacturonate. Pectate <=> 4-(4-Deoxy-alpha-D-gluc-4-enuronosyl)-D-galacturonate + Pectate (R02361, EC 4.2.2.2). Catalysed by pectate lyase: BJD13_01705, BJD13_21325.
5-Dehydro-4-deoxy-D-glucuronate <=> (4S)-4,6-Dihydroxy-2,5-dioxohexanoate (R04383, EC 5.3.1.17). Catalysed by 4-deoxy-L-threo-5-hexosulose-uronate ketol-isomerase: BJD13_16230.
Ethanolamine <=> Acetaldehyde. Ethanolamine <=> Acetaldehyde + Ammonia (R00749, EC 4.3.1.7). Catalysed by ethanolamine ammonia-lyase large subunit: BJD13_04580; ethanolamine ammonia-lyase small subunit: BJD13_04575.
CDP-diacylglycerol <=> Phosphatidylglycerophosphate. CDP-diacylglycerol + sn-Glycerol 3-phosphate <=> CMP + Phosphatidylglycerophosphate (R01801, EC 2.7.8.5). Catalysed by CDP-diacylglycerol---glycerol-3-phosphate 3-phosphatidyltransferase: BJD13_05410.
Cardiolipin <=> Phosphatidylglycerol. 2 Phosphatidylglycerol <=> Cardiolipin + Glycerol (R07390, EC 2.7.8.-). Catalysed by cardiolipin synthase A/B: BJD13_16915, BJD13_17390, BJD13_18260.
Cardiolipin <=> Phosphatidylglycerol. Phosphatidylglycerol + Phosphatidylethanolamine <=> Cardiolipin + Ethanolamine (R11062, EC 2.7.8.-). Catalysed by cardiolipin synthase C: BJD13_02265.
D-Glucose 6-phosphate <=> D-Glucose. ATP + D-Glucose <=> ADP + D-Glucose 6-phosphate (R00299, EC 2.7.1.2). Catalysed by glucokinase: BJD13_05290, BJD13_23285, BJD13_23560.
D-Glucose 6-phosphate <=> D-Fructose 6-phosphate (R00771, EC 5.3.1.9). Catalysed by glucose-6-phosphate isomerase: BJD13_07640.
Lactosylceramide <=> Glucosylceramide. Lactosylceramide + H2O <=> Glucosylceramide + D-Galactose (R03355, EC 3.2.1.23). Catalysed by beta-galactosidase: BJD13_10070, BJD13_17700.
Lactosylceramide sulfate <=> Gangliotriaosylceramide-II3 sulfate. Gangliotriaosylceramide-II3 sulfate + H2O <=> Lactosylceramide sulfate + N-Acetyl-D-galactosamine (R12963, EC 3.2.1.52). Catalysed by hexosaminidase: BJD13_23540.
Glutathione <=> Cys-Gly. Glutathione + H2O <=> Cys-Gly + L-Glutamate (R00494, EC 3.4.19.13). Catalysed by gamma-glutamyltranspeptidase / glutathione hydrolase: BJD13_03875, BJD13_21900.
Cys-Gly <=> Glycine + L-Cysteine. Cys-Gly + H2O <=> L-Cysteine + Glycine (R00899, EC 3.4.11.1). Catalysed by leucyl aminopeptidase: BJD13_19135, BJD13_21355.
Glutathione <=> (5-L-Glutamyl)-L-amino acid. Glutathione + L-Amino acid <=> Cys-Gly + (5-L-Glutamyl)-L-amino acid (R01262, EC 2.3.2.2). Catalysed by gamma-glutamyltranspeptidase / glutathione hydrolase: BJD13_03875, BJD13_21900.
Glutathione <=> R-S-Glutathione. RX + Glutathione <=> Halide + R-S-Glutathione (R03522, EC 2.5.1.18). Catalysed by glutathione S-transferase: BJD13_04225, BJD13_04450, BJD13_09185, BJD13_09250, BJD13_10140, BJD13_11735, BJD13_12305, BJD13_17110, BJD13_19830, BJD13_22865.
R-S-Glutathione <=> R-S-Cysteinylglycine. R-S-Glutathione + H2O <=> R-S-Cysteinylglycine + L-Glutamate (R03916, EC 2.3.2.2). Catalysed by gamma-glutamyltranspeptidase / glutathione hydrolase: BJD13_03875, BJD13_21900.
R-S-Cysteinylglycine <=> S-Substituted L-cysteine. R-S-Cysteinylglycine + H2O <=> S-Substituted L-cysteine + Glycine (R04951, EC 3.4.11.1). Catalysed by leucyl aminopeptidase: BJD13_19135, BJD13_21355.
Glutathione disulfide <=> Glutathione. 2 Glutathione + NADP+ <=> Glutathione disulfide + NADPH + H+ (R00115, EC 1.8.1.7). Catalysed by glutathione reductase (NADPH): BJD13_02875.
Glutathione disulfide <=> Glutathione. Hydrogen peroxide + 2 Glutathione <=> Glutathione disulfide + 2 H2O (R00274, EC 1.11.1.9). Catalysed by glutathione peroxidase: BJD13_08880, BJD13_09275, BJD13_17140.
Glutathione disulfide <=> Glutathione. 2 Glutathione + ROOH <=> Glutathione disulfide + H2O + ROH (R12578, EC 1.11.1.27). Catalysed by glutaredoxin/glutathione-dependent peroxiredoxin: BJD13_10965.

This pathway is Metabolic pathways - Xanthomonas perforans.
KEGG pathway xpe01100
